A KEGG organism pathway
Organism: Enterobacter cloacae GGT036 (Prokaryotes > Bacteria > Enterobacteria > Enterobacter)
Derived from the reference map by orthology, which does not show that the pathway is active here.

Interactions and regulation (reference wiring, genes placed by orthology):
* Key: -> activation, -| inhibition, => induced expression, =| repressed expression, --- binding, -+- dissociation, ..> indirect effect, -/- lost interaction, ... state change.
* EC036_27320 [cheA]/EC036_28220 [cheA] -> EC036_27200 [cheY]/EC036_28680 [cheY]; EC036_27210 [cheB]/EC036_28670 [cheB]; EC036_31060 [cheV] (phosphorylation)
* EC036_27210 [cheB]/EC036_28670 [cheB] -> EC036_04060 [mcp] group (EC036_04060 [mcp], EC036_19150 [mcp], EC036_25670 [mcp], EC036_37160 [mcp], EC036_04280 [tsr], EC036_04630 [tsr], EC036_05970 [tsr], EC036_21540 [tsr], EC036_28280 [tsr], EC036_27240 [tar], EC036_38380 [tar], EC036_20880 [trg], EC036_22090 [trg], EC036_27230 [tap]); EC036_38390 [aer] (demethylation, inhibition)
* EC036_38390 [aer] -> the complex of EC036_27310 [cheW]/EC036_28210 [cheW] + EC036_27320 [cheA]/EC036_28220 [cheA]
* EC036_04060 [mcp] group -> the complex of EC036_27310 [cheW]/EC036_28210 [cheW] + EC036_27320 [cheA]/EC036_28220 [cheA]
* EC036_27200 [cheY]/EC036_28680 [cheY] ..> the complex of EC036_27910 [fliN]/EC036_28560 [fliN] + EC036_27900 [fliM]/EC036_28570 [fliM] + EC036_27840 [fliG]/EC036_28630 [fliG]
* the complex of EC036_27910 [fliN]/EC036_28560 [fliN] + EC036_27900 [fliM]/EC036_28570 [fliM] + EC036_27840 [fliG]/EC036_28630 [fliG] ..> the complex of EC036_27340 [motA]/EC036_28240 [motA] + EC036_27330 [motB]/EC036_28230 [motB]
* EC036_27220 [cheR]/EC036_28660 [cheR] -> EC036_04060 [mcp] group; EC036_38390 [aer] (methylation, inhibition)
* EC036_27190 [cheZ]/EC036_28690 [cheZ] -| EC036_27200 [cheY]/EC036_28680 [cheY] (dephosphorylation)
* EC036_27910 [fliN]/EC036_28560 [fliN] -| EC036_27200 [cheY]/EC036_28680 [cheY] (dephosphorylation)
* Maltose -> EC036_02790 [malE]
* EC036_02790 [malE] -> EC036_27240 [tar]/EC036_38380 [tar]
* EC036_27240 [tar]/EC036_38380 [tar] -> the complex of EC036_27310 [cheW]/EC036_28210 [cheW] + EC036_27320 [cheA]/EC036_28220 [cheA]
* D-Ribose -> EC036_03300 [rbsB]/EC036_44320 [rbsB]
* EC036_03300 [rbsB]/EC036_44320 [rbsB] -> EC036_20880 [trg]/EC036_22090 [trg]
* EC036_20880 [trg]/EC036_22090 [trg] -> the complex of EC036_27310 [cheW]/EC036_28210 [cheW] + EC036_27320 [cheA]/EC036_28220 [cheA]
* D-Galactose -> EC036_30260 [mglB]
* EC036_30260 [mglB] -> EC036_20880 [trg]/EC036_22090 [trg]
* Dipeptide -> EC036_02200 [dppA]/EC036_21150 [dppA]/EC036_22810 [dppA]
* EC036_02200 [dppA]/EC036_21150 [dppA]/EC036_22810 [dppA] -> EC036_27230 [tap]
* EC036_27230 [tap] -> the complex of EC036_27310 [cheW]/EC036_28210 [cheW] + EC036_27320 [cheA]/EC036_28220 [cheA]
* Serine -> EC036_04280 [tsr] group (EC036_04280 [tsr], EC036_04630 [tsr], EC036_05970 [tsr], EC036_21540 [tsr], EC036_28280 [tsr])
* EC036_04280 [tsr] group -> the complex of EC036_27310 [cheW]/EC036_28210 [cheW] + EC036_27320 [cheA]/EC036_28220 [cheA]
* L-Aspartate -> EC036_27240 [tar]/EC036_38380 [tar]

Genes:
* EC036_04060: tsr [K03406]
* EC036_19150: methyl-accepting chemotaxis protein [K03406]
* EC036_25670: methyl-accepting chemotaxis protein [K03406]
* EC036_37160: methyl-accepting chemotaxis protein [K03406]
* EC036_04280: methyl-accepting chemotaxis protein [K05874]
* EC036_04630: methyl-accepting chemotaxis protein [K05874]
* EC036_05970: methyl-accepting chemotaxis protein [K05874]
* EC036_21540: chemotaxis protein [K05874]
* EC036_28280: chemotaxis protein [K05874]
* EC036_27240: methyl-accepting chemotaxis protein [K05875]
* EC036_38380: chemotaxis protein [K05875]
* EC036_20880: methyl-accepting chemotaxis protein [K05876]
* EC036_22090: tar [K05876]
* EC036_27230: methyl-accepting chemotaxis protein [K05877]
* EC036_38390: aerotaxis receptor [K03776]
* EC036_02790: sugar ABC transporter substrate-binding protein [K10108]
* EC036_03300: ribose ABC superfamily ATP binding protein [K10439]
* EC036_44320: D-ribose transporter subunit RbsB [K10439]
* EC036_30260: methyl-galactoside ABC transporter substrate-binding protein [K10540]
* EC036_02200: peptide ABC transporter substrate-binding protein [K12368]
* EC036_21150: peptide ABC transporter substrate-binding protein [K12368]
* EC036_22810: peptide ABC transporter substrate-binding protein [K12368]
* EC036_27320: chemotaxis protein CheA [K03407; EC 2.7.13.3]
* EC036_28220: chemotaxis protein CheA [K03407; EC 2.7.13.3]
* EC036_27310: purine-binding chemotaxis protein [K03408]
* EC036_28210: purine-binding chemotaxis protein [K03408]
* EC036_27200: chemotaxis protein CheY [K03413]
* EC036_28680: chemotaxis protein CheY [K03413]
* EC036_27190: chemotaxis protein CheZ [K03414]
* EC036_28690: chemotaxis protein CheZ [K03414]
* EC036_27210: chemotaxis protein [K03412; EC 3.1.1.61, 3.5.1.44]
* EC036_28670: chemotaxis protein [K03412; EC 3.1.1.61, 3.5.1.44]
* EC036_31060: chemotaxis protein CheV [K03415]
* EC036_27220: chemotaxis protein CheR [K00575; EC 2.1.1.80]
* EC036_28660: chemotaxis protein CheR [K00575; EC 2.1.1.80]
* EC036_27840: flagellar motor switch protein FliG [K02410]
* EC036_28630: flagellar motor switch protein FliG [K02410]
* EC036_27900: flagellar motor switch protein FliM [K02416]
* EC036_28570: flagellar motor switch protein FliM [K02416]
* EC036_27910: flagellar motor switch protein FliN [K02417]
* EC036_28560: flagellar motor switch protein FliN [K02417]
* EC036_27340: flagellar motor protein MotA [K02556]
* EC036_28240: flagellar motor protein MotA [K02556]
* EC036_27330: flagellar motor protein MotB [K02557]
* EC036_28230: chemotaxis protein MotB [K02557]

This pathway is Bacterial chemotaxis - Enterobacter cloacae GGT036.
KEGG pathway eclg02030
Class: Cellular Processes > Cell motility

Chemotaxis is the process by which cells sense chemical gradients in their environment and then move towards more favorable conditions. In chemotaxis, events at the receptors control autophosphorylation of the CheA histidine kinase, and the phosphohistidine is the substrate for the response regulator CheY, which catalyzes the transfer of the phosphoryl group to a conserved aspartate. The resulting CheY-P can interact with the switch mechanism in the motor. This interaction causes a change in behavior, such as in direction or speed of rotation of flagella.
